AGORA 1.03 Lactococcus raffinolactis 4877: Arginine and proline metabolism
Organism: Lactococcus raffinolactis 4877
20 reactions and 24 genes.

- N(2)-acetyl-L-ornithine + 2-Oxoglutarate ⇌ 2-acetamido-5-oxopentanoate + L-glutamate(1-) in the cytosol. acetylornithine transaminase (EC 2.6.1.11), encoded by 1215915.3.peg.1432.
- ATP + L-glutamate(1-) → ADP + L-Glutamate 5-phosphate in the cytosol. glutamate 5-kinase (EC 2.7.2.11), encoded by 1215915.3.peg.1321.
- L-Glutamate 5-phosphate + H+ + NADPH ⇌ L-Glutamate 5-semialdehyde + NADP+ + phosphate in the cytosol. Glutamate-5-semialdehyde dehydrogenase, reversible, encoded by 1215915.3.peg.1318.
- N(2)-acetyl-L-ornithine + L-glutamate(1-) ⇌ N-acetyl-L-glutamate(2-) + Ornithine in the cytosol. ornithine transacetylase (EC 2.3.1.35), encoded by 1215915.3.peg.1334 or 1215915.3.peg.1431 or 1215915.3.peg.92 or 1215915.3.peg.93.
- N-acetyl-L-glutamate(2-) + ATP → N-acetyl-L-gamma-glutamyl phosphate(3-) + ADP in the cytosol. acetylglutamate kinase (EC 2.7.2.8), encoded by 1215915.3.peg.1433.
- Ornithine + Succinate → H2O + N2-Succinyl-L-ornithine in the cytosol. putative succinylornthine synthesis (hypothetical reaction), no gene assigned.
- Carbamoyl phosphate + N2-Succinyl-L-ornithine → phosphate + N-succinyl-L-citrulline in the cytosol. N-succinyl-L-ornithine transcarbamylase, no gene assigned.
- H2O + N-succinyl-L-citrulline → L-citrulline + H+ + Succinate in the cytosol. N-succinyl-L-citrulline desuccinylase (spontaneous), no gene assigned.
- agmatinium(2+) + H2O → N-Carbamoylputrescine + Ammonium in the cytosol. Agmantine deiminase, encoded by g.25584.CDS.584.
- ATP + CO2 + Ammonium ⇌ ADP + Carbamoyl phosphate + 2 H+ in the cytosol. Carbamate kinase (EC 2.7.2.2), encoded by g.25584.CDS.36.
- N(2)-acetyl-L-ornithine + Carbamoyl phosphate → N-Acetyl-L-citrulline + phosphate in the cytosol. N-acetylornithine carbamoyltransferase, encoded by 1215915.3.peg.1297 or 1215915.3.peg.1298.
- 2-Oxoglutarate + erythro-4-hydroxy-L-glutamate(1-) → 4-hydroxy-2-oxoglutarate(2-) + L-glutamate(1-) in the cytosol. L-Erythro-4-Hydroxyglutamate:2-Oxoglutarate Aminotransferase (EC 2.6.1.23), encoded by g.25584.CDS.2321 or g.25584.CDS.268 or g.25584.CDS.1240 or g.25584.CDS.1977.
- 4-hydroxy-2-oxoglutarate(2-) ⇌ glyoxylate + pyruvate in the cytosol. 2-dehydro-3-deoxy-phosphogluconate aldolase (EC 4.1.3.16, 4.1.3.42), encoded by ((g.25584.CDS.1049 or g.25584.CDS.759 or g.25584.CDS.97) and (g.25584.CDS.759 or g.25584.CDS.97)) or (g.25584.CDS.97 or g.25584.CDS.759 or g.25584.CDS.1049).
- gamma-glutamyl-gamma-butyraldehyde + H2O + NADP+ ⇌ gamma-glutamyl-gamma aminobutyric acid + 2 H+ + NADPH in the cytosol. gamma-glutamyl-gamma aminobutyric acid dehydrogenase (EC 1.2.1.-), encoded by g.25584.CDS.1665.
- gamma-glutamyl-gamma-butyraldehyde + H2O + NAD+ ⇌ gamma-glutamyl-gamma aminobutyric acid + 2 H+ + NADH in the cytosol. Gamma-glutamyl-gamma aminobutyric acid dehydrogenase, NAD, encoded by g.25584.CDS.1665.
- 5-Methylthioadenosine + H2O → 5-Methylthio-D-ribose + Adenine in the cytosol. methylthioadenosine nucleosidase (EC 3.2.2.16, 3.2.2.9), encoded by g.25584.CDS.1194 and g.25584.CDS.1194.
- NADP+ + L-proline ⇌ 1-Pyrroline-5-carboxylate + 2 H+ + NADPH in the cytosol. L-ProlineNADP+ 5-oxidoreductase, encoded by 1215915.3.peg.1566.
- NAD+ + L-proline → 1-Pyrroline-5-carboxylate + 2 H+ + NADH in the cytosol. L-ProlineNAD+ 5-Oxidoreductase (EC 1.5.1.2, 1.5.99.8), encoded by g.25584.CDS.1683.
- Acetyl-CoA + Spermidine → N(1)-acetylspermidinium(2+) + CoA + H+ in the cytosol. Spermidine acetyltransferase (EC 2.3.1.57), encoded by g.25584.CDS.951.
- Acetyl-CoA + Spermidine → CoA + H+ + N(8)-acetylspermidinium(2+) in the cytosol. Spermidine acetyltransferase (N8) (EC 2.3.1.57, 2.6.1.29), encoded by g.25584.CDS.951.

Genes: 1215915.3.peg.1433, 1215915.3.peg.1297, 1215915.3.peg.1298, 1215915.3.peg.1432, g.25584.CDS.584, g.25584.CDS.36, g.25584.CDS.1049, g.25584.CDS.759, g.25584.CDS.97, g.25584.CDS.2321, g.25584.CDS.268, g.25584.CDS.1240, g.25584.CDS.1977, 1215915.3.peg.1318, g.25584.CDS.1665, 1215915.3.peg.1321, g.25584.CDS.1194, 1215915.3.peg.1334, 1215915.3.peg.1431, 1215915.3.peg.92, 1215915.3.peg.93, 1215915.3.peg.1566, g.25584.CDS.1683, g.25584.CDS.951